Pathway: 2-Oxocarboxylic acid metabolism - Streptococcus pyogenes MGAS10394 (serotype M6)
KEGG pathway spa01210
Organism: Streptococcus pyogenes MGAS10394 (serotype M6) (Prokaryotes > Bacteria > Bacilli > Streptococcus)
The steps and any description are KEGG's general ones. This genome's genes are matched to them by orthology.
Class: Pathway map

Reactions:
3-Methyl-2-oxobutanoic acid <=> L-Valine. L-Valine + 2-Oxoglutarate <=> 3-Methyl-2-oxobutanoic acid + L-Glutamate (R01214, EC 2.6.1.42). Catalysed by branched-chain amino acid aminotransferase: M6_Spy0730.
(S)-3-Methyl-2-oxopentanoic acid <=> L-Isoleucine. L-Isoleucine + 2-Oxoglutarate <=> (S)-3-Methyl-2-oxopentanoic acid + L-Glutamate (R02199, EC 2.6.1.42). Catalysed by branched-chain amino acid aminotransferase: M6_Spy0730.
2-Oxoglutarate <=> L-Glutamate. L-Alanine + 2-Oxoglutarate <=> Pyruvate + L-Glutamate (R00258, EC 2.6.1.2). Catalysed by alanine-synthesizing transaminase: M6_Spy1506.
2-Oxoglutarate => Succinyl-CoA. 2-Oxoglutarate + CoA + NAD+ <=> Succinyl-CoA + CO2 + NADH + H+ (R08549, EC 1.2.1.105). Catalysed by dihydrolipoyl dehydrogenase: M6_Spy0779.
2-Oxoadipate => Glutaryl-CoA. 2-Oxoadipate + CoA + NAD+ <=> Glutaryl-CoA + CO2 + NADH + H+ (R01933, EC 1.2.1.-). Catalysed by dihydrolipoyl dehydrogenase: M6_Spy0779.
Pyruvate => Acetyl-CoA. Pyruvate + CoA + NAD+ <=> Acetyl-CoA + CO2 + NADH + H+ (R00209, EC 1.2.1.104). Catalysed by pyruvate dehydrogenase E1 component subunit alpha: M6_Spy0776; pyruvate dehydrogenase E1 component subunit beta: M6_Spy0777; dihydrolipoyl dehydrogenase: M6_Spy0779; pyruvate dehydrogenase E2 component (dihydrolipoyllysine-residue acetyltransferase): M6_Spy0778.
3-Methyl-2-oxobutanoic acid => 2-Methylpropanoyl-CoA. 3-Methyl-2-oxobutanoic acid + CoA + NAD+ <=> 2-Methylpropanoyl-CoA + CO2 + NADH + H+ (R01210, EC 1.2.1.25). Catalysed by dihydrolipoyl dehydrogenase: M6_Spy0779.
2-Oxobutanoate <=> (S)-2-Aminobutanoate. (S)-2-Aminobutanoate + 2-Oxoglutarate <=> 2-Oxobutanoate + L-Glutamate (R10991, EC 2.6.1.42). Catalysed by branched-chain amino acid aminotransferase: M6_Spy0730.
(S)-3-Methyl-2-oxopentanoic acid => (S)-2-Methylbutanoyl-CoA. (S)-3-Methyl-2-oxopentanoic acid + CoA + NAD+ <=> (S)-2-Methylbutanoyl-CoA + CO2 + NADH + H+ (R03171, EC 1.2.1.25). Catalysed by dihydrolipoyl dehydrogenase: M6_Spy0779.
4-Methyl-2-oxopentanoate <=> L-Leucine. L-Leucine + 2-Oxoglutarate <=> 4-Methyl-2-oxopentanoate + L-Glutamate (R01090, EC 2.6.1.42). Catalysed by branched-chain amino acid aminotransferase: M6_Spy0730.
4-Methyl-2-oxopentanoate => 3-Methylbutanoyl-CoA. 4-Methyl-2-oxopentanoate + CoA + NAD+ <=> 3-Methylbutanoyl-CoA + CO2 + NADH + H+ (R01651, EC 1.2.1.25). Catalysed by dihydrolipoyl dehydrogenase: M6_Spy0779.
Links 2-Oxo-5-methylthiopentanoic acid and Homomethionine. 2-Oxo-5-methylthiopentanoic acid + L-Amino acid <=> Homomethionine + 2-Oxo acid (R08622, EC 2.6.1.-). Catalysed by branched-chain amino acid aminotransferase: M6_Spy0730.
Links 2-Oxo-6-methylthiohexanoic acid and Dihomomethionine. 2-Oxo-6-methylthiohexanoic acid + L-Amino acid <=> Dihomomethionine + 2-Oxo acid (R08626, EC 2.6.1.-). Catalysed by branched-chain amino acid aminotransferase: M6_Spy0730.

Modules complete in this genome:
Pyruvate oxidation, pyruvate => acetyl-CoA (M00307)
